AGORA2 Streptococcus mitis SK321: Vitamin B12 metabolism
Organism: Streptococcus mitis SK321
6 reactions.

1. Cobinamide adenyltransferase (CBIAT), EC 2.5.1.17
   ATP + Cobinamide + H+ <-> Adenosyl cobinamide + triphosphate(5-)  (cytosol)

2. Adenosyl cobinamide kinase (ADOCBIK), EC 2.7.1.156
   Adenosyl cobinamide + ATP -> Adenosyl cobinamide phosphate + ADP + H+  (cytosol)

3. Adenosyl cobinamide phosphate guanyltransferase (ACBIPGT), EC 2.7.1.156
   Adenosyl cobinamide phosphate + GTP + H+ -> Adenosine-GDP-cobinamide + Diphosphate  (cytosol)

4. Adenosylcobalamin 5-phosphate synthase (ADOCBLS), EC 3.1.3.73
   Adenosine-GDP-cobinamide + N1-(alpha-D-ribosyl)-5,6-dimethylbenzimidazole -> Adenosylcobalamin + GMP + H+  (cytosol)

5. Oxygen Independent coproporphyrinogen-III oxidase (CPPPGO2), EC 1.3.99.22
   2 S-Adenosyl-L-methionine + Coproporphyrinogen III -> 2 CO2 + 2 5-Deoxyadenosine + 2 L-methionine + Protoporphyrinogen IX  (cytosol)

6. alpha-ribazole 5-phosphate phosphatase (RZ5PP), EC 3.1.3.-
   N1-(5-Phospho-alpha-D-ribosyl)-5,6-dimethylbenzimidazole + H2O -> phosphate + N1-(alpha-D-ribosyl)-5,6-dimethylbenzimidazole  (cytosol)